One subsystem of Path2Models BMID000000142599, a genome-scale metabolic model of Gluconacetobacter diazotrophicus (strain ATCC 49037 / DSM 5601 / PAl5): 1 reaction and 2 genes.
The model assigns no subsystems; reactions are grouped by the KEGG pathway of their KEGG reaction, so a group may be only a fragment of its pathway. Arrows are two-way because the pipeline did not curate directions.

reaction | equation | compartment | EC | gene rule | PMID
dTDPglucose 4,6-hydro-lyase | H2O + dTDP-4-dehydro-6-deoxy-alpha-D-glucose <-> dTDP-alpha-D-glucose | intracellular | 4.2.1.46 | rfbB [Gdia_2992] or MetaCyc_GJPS_3437_MONOMER | -

Genes: rfbB, MetaCyc_GJPS_3437_MONOMER

Subsystem: Biosynthesis of vancomycin group antibiotics